AGORA2 Escherichia coli P0298942 11: Glycine, serine, alanine, and threonine metabolism
Organism: Escherichia coli P0298942 11
22 reactions and 27 genes.

- ammonioacetone + H2O + O2 -> Hydrogen peroxide + methylglyoxal + Ammonium in the cytosol. Aminoacetone:Oxygen Oxidoreductase (Deaminating) (Flavin-Containing) (EC 1.4.3.21, 1.4.3.4, 1.4.3.6), encoded by ECP029894211_RS15205.
- L-aspartate + ATP -> 4-Phospho-L-aspartate + ADP in the cytosol. aspartate kinase, irreversible, encoded by 1116148.3.4664.peg or 1116148.3.4744.peg or 1116148.3.5221.peg.
- L-Aspartate 4-semialdehyde + NADP+ + phosphate <-> 4-Phospho-L-aspartate + H+ + NADPH in the cytosol. aspartate-semialdehyde dehydrogenase (EC 1.2.1.11), encoded by 1116148.3.4114_2.peg.
- Choline + NAD+ -> betaine aldehyde + H+ + NADH in the cytosol. choline dehydrogenase (EC 1.1.1.-, 1.1.1.1), encoded by ECP029894211_RS20815.
- betaine aldehyde + H2O + NAD+ -> glycine betaine + 2 H+ + NADH in the cytosol. betaine-aldehyde dehydrogenase (EC 1.2.1.8), encoded by ECP029894211_RS20810.
- betaine aldehyde + H2O + NADP+ -> glycine betaine + 2 H+ + NADPH in the cytosol. betaine-aldehyde dehydrogenase (EC 1.2.1.8), encoded by ECP029894211_RS20810.
- L-homoserine + NAD+ <-> L-Aspartate 4-semialdehyde + H+ + NADH in the cytosol. homoserine dehydrogenase (NADH) (EC 1.1.1.3), encoded by 1116148.3.4664_1.peg or 1116148.3.5221_1.peg.
- L-homoserine + NADP+ <-> L-Aspartate 4-semialdehyde + H+ + NADPH in the cytosol. homoserine dehydrogenase (NADPH) (EC 1.1.1.3), encoded by 1116148.3.4664.peg or 1116148.3.5221.peg.
- ATP + L-homoserine -> ADP + H+ + O-phosphonato-L-homoserine(2-) in the cytosol. homoserine kinase (EC 2.7.1.39), encoded by 1116148.3.5222_6.peg.
- H2O + O-phosphonato-L-homoserine(2-) -> phosphate + L-threonine in the cytosol. Threonine Synthase (EC 4.2.3.1), encoded by 1116148.3.5223.peg.
- L-threonine -> Acetaldehyde + Glycine in the cytosol. Threonine aldolase, encoded by 1116148.3.1305.peg.
- Glycine + H+ + Lipoylprotein -> S-Aminomethyldihydrolipoylprotein + CO2 in the cytosol. glycine-cleavage complex (EC 1.4.4.2), encoded by ECP029894211_RS08125.
- S-Aminomethyldihydrolipoylprotein + 5,6,7,8-Tetrahydrofolate -> Dihydrolipolprotein + 5,10-Methylenetetrahydrofolate + Ammonium in the cytosol. glycine cleavage complex (EC 2.1.2.10), encoded by ECP029894211_RS08120 and ECP029894211_RS08115.
- Dihydrolipolprotein + NAD+ -> H+ + Lipoylprotein + NADH in the cytosol. glycine-cleavage complex (EC 1.8.1.4), encoded by ECP029894211_RS21715 or (ECP029894211_RS08120 and ECP029894211_RS08125) or (unknown gene and ECP029894211_RS08120 and unknown gene).
- L-serine + 5,6,7,8-Tetrahydrofolate <-> Glycine + H2O + 5,10-Methylenetetrahydrofolate in the cytosol. Glycine Hydroxymethyltransferase, Reversible (EC 2.1.2.1), encoded by 1116148.3.3101.peg.
- Acetyl-CoA + Glycine <-> L-2-amino-3-oxobutanoic acid + CoA in the cytosol. glycine C-acetyltransferase (EC 2.3.1.29), encoded by 1116148.3.3707_5.peg or 1116148.3.4327_4.peg.
- NAD+ + L-threonine -> L-2-amino-3-oxobutanoic acid + H+ + NADH in the cytosol. L-threonine dehydrogenase (EC 1.1.1.103), encoded by 1116148.3.4326.peg.
- L-threonine -> 2-Oxobutanoate + Ammonium in the cytosol. L-Threonine Deaminase (EC 4.3.1.19), encoded by 1116148.3.3850_2.peg or 1116148.3.4486_3.peg.
- 3-Phospho-D-glycerate + NAD+ <-> 3-phosphonatooxypyruvate(3-) + H+ + NADH in the cytosol. 3-Phospho-D-glycerateNAD+ 2-oxidoreductase (EC 1.1.1.95), encoded by 1116148.3.1509.peg.
- 3-phosphonatooxypyruvate(3-) + L-glutamate -> 2-Oxoglutarate + O-Phospho-L-serine in the cytosol. Phosphoserine Transaminase (EC 2.6.1.52), encoded by 1116148.3.1344_2.peg.
- H2O + O-Phospho-L-serine -> phosphate + L-serine in the cytosol. Phosphoserine Phosphatase (L-Serine) (EC 3.1.3.3), encoded by 1116148.3.3110_6.peg or 1116148.3.5204_4.peg.
- D-serine -> Ammonium + Pyruvate in the cytosol. d_Serine deaminase (EC 4.3.1.18), encoded by ECP029894211_RS10550.

Genes: ECP029894211_RS15205, 1116148.3.4114_2.peg, 1116148.3.4664.peg, 1116148.3.4744.peg, 1116148.3.5221.peg, ECP029894211_RS20810, ECP029894211_RS20815, ECP029894211_RS08125, ECP029894211_RS08120, ECP029894211_RS08115, ECP029894211_RS21715, 1116148.3.3101.peg, 1116148.3.3707_5.peg, 1116148.3.4327_4.peg, 1116148.3.4664_1.peg, 1116148.3.5221_1.peg, 1116148.3.5222_6.peg, 1116148.3.1509.peg, 1116148.3.1344_2.peg, 1116148.3.3110_6.peg, 1116148.3.5204_4.peg, ECP029894211_RS10550, 1116148.3.1305.peg, 1116148.3.4326.peg, 1116148.3.3850_2.peg, 1116148.3.4486_3.peg, 1116148.3.5223.peg